Cardiolipin Biosynthesis CL(15:0/18:0/19:0/25:0) (PW223488)

Organism: Homo sapiens
Category: Metabolic

Description
Cardiolipin (CL) is an important component of the inner mitochondrial membrane where it constitutes about 20% of the total lipid composition. It is essential for the optimal function of numerous enzymes that are involved in mitochondrial energy metabolism (Wikipedia). Cardiolipin biosynthesis occurs mainly in the mitochondria, but there also exists an alternative synthesis route for CDP-diacylglycerol that takes place in the endoplasmic reticulum. This second route may supplement this pathway. All membrane-localized enzymes are coloured dark green in the image. First, dihydroxyacetone phosphate (or glycerone phosphate) from glycolysis is used by the cytosolic enzyme glycerol-3-phosphate dehydrogenase [NAD(+)] to synthesize sn-glycerol 3-phosphate. Second, the mitochondrial outer membrane enzyme glycerol-3-phosphate acyltransferase esterifies an acyl-group to the sn-1 position of sn-glycerol 3-phosphate to form 1-acyl-sn-glycerol 3-phosphate (lysophosphatidic acid or LPA). Third, the enzyme 1-acyl-sn-glycerol-3-phosphate acyltransferase converts LPA into phosphatidic acid (PA or 1,2-diacyl-sn-glycerol 3-phosphate) by esterifying an acyl-group to the sn-2 position of the glycerol backbone. PA is then transferred to the inner mitochondrial membrane to continue cardiolipin synthesis. Fourth, magnesium-dependent phosphatidate cytidylyltransferase catalyzes the conversion of PA into CDP-diacylglycerol. Fifth, CDP-diacylglycerol--glycerol-3-phosphate 3-phosphatidyltransferase synthesizes phosphatidylglycerophosphate (PGP). Sixth, phosphatidylglycerophosphatase and protein-tyrosine phosphatase dephosphorylates PGP to form phosphatidylglycerol (PG). Last, cardiolipin synthase catalyzes the synthesis of cardiolipin by transferring a phosphatidyl group from a second CDP-diacylglycerol to PG. It requires a divalent metal cation cofactor.

Reactions among these elements
1. Dihydroxyacetone phosphate + NADH => Glycerol 3-phosphate + NAD; catalysed by Glycerol-3-phosphate dehydrogenase [NAD(+)], cytoplasmic (GPD1)
2. CDP-DG(15:0/15:0) + Glycerol 3-phosphate => PGP(15:0/15:0) + Cytidine monophosphate; catalysed by CDP-diacylglycerol--glycerol-3-phosphate 3-phosphatidyltransferase, mitochondrial

Proteins
Glycerol-3-phosphate dehydrogenase [NAD(+)], cytoplasmic (GPD1, P21695); 1-Acyl-sn-glycerol-3-phosphate acyltransferase epsilon (AGPAT5, Q9NUQ2); Phosphatidate cytidylyltransferase 2 (CDS2, O95674); CDP-diacylglycerol--glycerol-3-phosphate 3-phosphatidyltransferase, mitochondrial (PGS1, Q32NB8); Phosphatidylglycerophosphatase and protein-tyrosine phosphatase 1 (PTPMT1, Q8WUK0); Cardiolipin synthase (CRLS1, Q9UJA2); Glycerol-3-phosphate acyltransferase

Genes in the diagram
GPAM

Metabolites
CDP-DG(15:0/15:0); Coenzyme A; Cytidine monophosphate; Cytidine triphosphate; Dihydroxyacetone phosphate; Glycerol 3-phosphate; Hydrogen Ion; LysoPA(15:0/0:0); NAD; NADH; Oleoyl-CoA; PA(15:0/15:0); PG(16:0/16:0); PGP(15:0/15:0); Phosphate; Pyrophosphate; Tetradecanoyl-CoA ; Water

References
PMID 16678169, PMID 21173190, PMID 22409430, PMID 18238778, PMID 16460752